# De Novo Triacylglycerol Biosynthesis TG(18:1(9Z)/22:5(7Z,10Z,13Z,16Z,19Z)/22:2(13Z,16Z)) (PW137732)

Organism: Mus musculus
Category: Metabolic
Propagated by homology from PW023415

## Summary
A triglyceride (TG, triacylglycerol, TAG, or triacylglyceride) is an ester derived from glycerol and three fatty acids. Triglycerides are the main constituents of body fat in humans and other animals, as well as vegetable fat. They are also present in the blood to enable the bidirectional transference of adipose fat and blood glucose from the liver, and are a major component of human skin oils. (Wikipedia) De novo biosynthesis of triglycerides is also known as the phosphatidic acid pathway, and it is mainly associated with the liver and adipose tissue. All membrane-localized enzymes are coloured dark green in the image. First, dihydroxyacetone phosphate (or glycerone phosphate) from glycolysis is used by the cytosolic enzyme glycerol-3-phosphate dehydrogenase [NAD(+)] to synthesize sn-glycerol 3-phosphate. Second, the mitochondrial outer membrane enzyme glycerol-3-phosphate acyltransferase esterifies an acyl-group to the sn-1 position of sn-glycerol 3-phosphate to form 1-acyl-sn-glycerol 3-phosphate (lysophosphatidic acid or LPA). The next three steps are localized to the endoplasmic reticulum membrane. The enzyme 1-acyl-sn-glycerol-3-phosphate acyltransferase converts LPA into phosphatidic acid (1,2-diacyl-sn-glycerol 3-phosphate) by esterifying an acyl-group to the sn-2 position of the glycerol backbone. Next, magnesium-dependent phosphatidate phosphatase catalyzes the conversion of phosphatidic acid into diacylglycerol. Last, the enzyme diacylglycerol O-acyltransferase synthesizes triacylglycerol from diacylglycerol and a fatty acyl-CoA.

## Reactions among these elements
1. Dihydroxyacetone phosphate + NADH => Glycerol 3-phosphate + NAD; catalyst: Glycerol-3-phosphate dehydrogenase [NAD(+)], cytoplasmic (Gpd1)
2. Oleoyl-CoA + Glycerol 3-phosphate => Coenzyme A + LysoPA(18:1(9Z)/0:0); catalyst: Glycerol-3-phosphate acyltransferase (Gpam), glycerol-3-phosphate acyltransferase
3. LysoPA(18:1(9Z)/0:0) + Clupanodonoyl-CoA => Coenzyme A + PA(18:1(9Z)/22:5(7Z,10Z,13Z,16Z,19Z)); catalyst: 1-Acyl-sn-glycerol-3-phosphate acyltransferase (Agpat2)
4. PA(18:1(9Z)/22:5(7Z,10Z,13Z,16Z,19Z)) + Water => DG(18:1(9Z)/22:5(7Z,10Z,13Z,16Z,19Z)/0:0) + Phosphate; catalyst: Phosphatidate phosphatase (Lpin1)
5. DG(18:1(9Z)/22:5(7Z,10Z,13Z,16Z,19Z)/0:0) + Docosadienoyl-CoA => TG(18:1(9Z)/22:5(7Z,10Z,13Z,16Z,19Z)/22:2(13Z,16Z)) + Coenzyme A; catalyst: Diacylglycerol O-acyltransferase

## Proteins
Glycerol-3-phosphate dehydrogenase [NAD(+)], cytoplasmic (Gpd1, P13707); Glycerol-3-phosphate dehydrogenase [NAD(+)], cytoplasmic (Gpd1, Q5DTS5); Glycerol-3-phosphate acyltransferase; 1-acyl-sn-glycerol-3-phosphate acyltransferase

## Genes in the diagram
Gpam, Agpat1, Lpin1, Dgat1

## Metabolites
Clupanodonoyl-CoA; Coenzyme A; DG(18:1(9Z)/22:5(7Z,10Z,13Z,16Z,19Z)/0:0); Dihydroxyacetone phosphate; Docosadienoyl-CoA; Glycerol 3-phosphate; Hydrogen Ion; LysoPA(18:1(9Z)/0:0); NAD; NADH; Oleoyl-CoA; PA(18:1(9Z)/22:5(7Z,10Z,13Z,16Z,19Z)); Phosphate; TG(18:1(9Z)/22:5(7Z,10Z,13Z,16Z,19Z)/22:2(13Z,16Z)); Water